NUCLEOTIDE METABOLISM in an organism or community that the file does not name (part 1 of 2)
Subsystem of iCHO3K_cho_generic (LewisLabUCSD/iCHO3K), a genome-scale metabolic model of an organism or community that the file does not name. It holds 224 reactions and 218 genes.

1. adenylate kinase (ADK1), EC 2.7.4.3
   atp c10h12n5o13p3 + amp c10h12n5o7p <=> 2 adp c10h12n5o10p2  (cytosol)
   Genes: 100758717 or 100759346 or 100761703 or 100760489 or 100767050 or 100752880 or 100774576

2. adenylate kinase, mitochondrial (ADK1m), EC 2.7.4.3
   atp c10h12n5o13p3 + amp c10h12n5o7p <=> 2 adp c10h12n5o10p2  (mitochondrion)
   Genes: 100756723 or 100760312 or 100774512 or 100755987

3. adentylate kinase (GTP) (ADK3), EC 2.7.4.10, 2.7.4.4
   amp c10h12n5o7p + gtp c10h12n5o14p3 <=> adp c10h12n5o10p2 + gdp c10h12n5o11p2  (cytosol)
   Genes: 100761703 or 100760489 or 100767050

4. adentylate kinase (GTP) (ADK3m), EC 2.7.4.10, 2.7.4.4
   gtp c10h12n5o14p3 + amp c10h12n5o7p <=> adp c10h12n5o10p2 + gdp c10h12n5o11p2  (mitochondrion)
   Genes: 100760312

5. adenylate cyclase (ADNCYC), EC 4.6.1.1
   atp c10h12n5o13p3 => diphosphate + camp c10h11n5o6p  (cytosol)
   Genes: 100764561 or 100773811 or 100770498 or 100768998 or 100765958 or 100768368 or 100756132 or 100751372 or 100767272 or 113837458

6. 3',5'-cyclic-nucleotide phosphodiesterase (PDE1), EC 3.1.4.17, 3.1.4.53
   h2o + camp c10h11n5o6p => amp c10h12n5o7p + H+  (cytosol)
   Genes: 100689193 or 100750420 or 100751551 or 100753277 or 100754362 or 100755939 or 100756511 or 100759696 or 100759944 or 100760222 or 100762910 or 100770327 or 100774584 or 100774886 or 100774969 or 100775064

7. adenosine kinase, mitochondrial (ADNK1m), EC 2.7.1.20, 2.7.1.74
   atp c10h12n5o13p3 + adenosine => H+ + adp c10h12n5o10p2 + amp c10h12n5o7p  (mitochondrion)

8. adenosine kinase, nucleus (ADNK1n), EC 2.7.1.20, 2.7.1.74
   atp c10h12n5o13p3 + adenosine => H+ + adp c10h12n5o10p2 + amp c10h12n5o7p  (nucleus)
   Genes: 100736551

9. ADPglucose diphosphatase (ADPGLC), EC 3.6.1.13, 3.6.1.21, 3.6.1.9
   h2o + adp alpha-d-glucoside(2-) => amp c10h12n5o7p + 2 H+ + d-glucose 1-phosphate  (cytosol)
   Genes: 100772118

10. glucose-1-phosphate thymidylyltransferase (G1PTT), EC 2.7.7.24
   H+ + d-glucose 1-phosphate + dttp c10h13n2o14p3 => diphosphate + dtdpglucose  (cytosol)

11. dTDPglucose 4,6-dehydratase (TDPGDH), EC 4.2.1.46
   dtdpglucose => h2o + dtdp-4-dehydro-6-deoxy-d-glucose  (cytosol)
   Genes: 100767620

12. dTDP-4-dehydrorhamnose 3,5-epimerase (TDPDRE), EC 5.1.3.13
   dtdp-4-dehydro-6-deoxy-d-glucose => dtdp-4-dehydro-6-deoxy-l-mannose  (cytosol)

13. dTDP-4-dehydrorhamnose reductase (TDPDRR), EC 1.1.1.133
   H+ + NADPH + dtdp-4-dehydro-6-deoxy-l-mannose => NADP+ + dtdp-l-rhamnose  (cytosol)

14. ADPmannose diphosphatase (ADPMAN), EC 3.6.1.21
   h2o + adenosine-5'-diphosphate-d-mannose => amp c10h12n5o7p + 2 H+ + d-mannose 1-phosphate  (cytosol)
   Genes: 100772118

15. ADPribose diphosphatase (ADPRDP), EC 3.6.1.13
   h2o + adpribose c15h21n5o14p2 => amp c10h12n5o7p + 2 H+ + alpha-d-ribose 5-phosphate  (cytosol)
   Genes: 100772118 or 100767531

16. ADPribose diphosphatase (mitochondrial) (ADPRDPm), EC 3.6.1.13
   h2o + adpribose => 2 H+ + amp c10h12n5o7p + alpha-d-ribose 5-phosphate  (mitochondrion)
   Genes: 100766764 or 100761555

17. Adenosine monophosphate deaminase (AMPDA), EC 3.5.4.17, 3.5.4.6
   amp c10h12n5o7p + H+ + h2o => ammonium + imp c10h11n4o8p  (cytosol)
   Genes: 100774910 or 100757901 or 100758386

18. adenylosuccinate synthase (ADSS), EC 6.3.4.4
   l-aspartate(1-) + gtp c10h12n5o14p3 + imp c10h11n4o8p => 2 H+ + phosphate + gdp c10h12n5o11p2 + n6-(1,2-dicarboxyethyl)-amp  (cytosol)
   Genes: 100767083 or 100751825

19. adenylosuccinate lyase (ADSL1)
   n6-(1,2-dicarboxyethyl)-amp => fumarate + amp c10h12n5o7p  (cytosol)
   Genes: 100689060

20. IMP dehydrogenase (IMPD), EC 1.1.1.205
   h2o + NAD+ + imp c10h11n4o8p => H+ + NADH + xanthosine 5'-phosphate  (cytosol)
   Genes: 100760550 or 100689398

21. GMP synthase (GMPS2), EC 6.3.5.2
   atp c10h12n5o13p3 + h2o + l-glutamine + xanthosine 5'-phosphate => amp c10h12n5o7p + 2 H+ + diphosphate + l-glutamate(1-) + gmp c10h12n5o8p  (cytosol)
   Genes: 100756126

22. guanylate kinase (GMP:ATP) (GK1), EC 2.7.4.8
   atp c10h12n5o13p3 + gmp c10h12n5o8p <=> adp c10h12n5o10p2 + gdp c10h12n5o11p2  (cytosol)
   Genes: 100770439

23. GMP reductase (GMPR), EC 1.7.1.7
   2 H+ + NADPH + gmp c10h12n5o8p => ammonium + NADP+ + imp c10h11n4o8p  (cytosol)
   Genes: 100758075 or 100765304

24. 5'-nucleotidase (GMP) (NTD9), EC 3.1.3.5
   h2o + gmp c10h12n5o8p => phosphate + guanosine  (cytosol)
   Genes: 100765193 or 100757075 or 100755966 or 100772070 or 100768928 or 100759374

25. Guanosine aminohydrolase EC:3.5.4.15 (r1384)
   H+ + h2o + guanosine => ammonium + xanthosine  (cytosol)

26. purine-nucleoside phosphorylase (Xanthosine) (PUNP7), EC 2.4.2.-, 2.4.2.1
   phosphate + xanthosine <=> alpha-d-ribose 1-phosphate + xanthine  (cytosol)
   Genes: 100757729

27. purine-nucleoside phosphorylase (Adenosine) (PUNP1), EC 2.4.2.1
   phosphate + adenosine <=> adenine + alpha-d-ribose 1-phosphate  (cytosol)
   Genes: 100757729

28. 5'-nucleotidase (XMP) (NTD10), EC 3.1.3.5
   h2o + xanthosine 5'-phosphate => phosphate + xanthosine  (cytosol)
   Genes: 100765193 or 100757075 or 100755966 or 100772070 or 100768928 or 100759374

29. Ap4A hydrolase, asymmetrically (AP4AH1), EC 3.6.1.17, 3.6.1.61
   h2o + p(1),p(4)-bis(5'-adenosyl) tetraphosphate(4-) => atp c10h12n5o13p3 + amp c10h12n5o7p + 2 H+  (cytosol)
   Genes: 100769146

30. ATP diphosphohydrolase (ATPH1e), EC 3.6.1.5
   2 h2o + atp c10h12n5o13p3 => 2 H+ + 2 phosphate + amp c10h12n5o7p  (extracellular space)
   Genes: 100772668 or 100771642 or 100751454 or 100762593 or 100765414 or 100772668

31. ATP diphosphohydrolase (ATPH2e), EC 3.1.3, 3.1.3.2, 3.6.1.15
   h2o + adp c10h12n5o10p2 => H+ + phosphate + amp c10h12n5o7p  (extracellular space)
   Genes: 100772668 or 100771642 or 100751454 or 100762593 or 100765414 or 100755122

32. 3',5'-bisphosphate nucleotidase (BPNT), EC 3.1.3.7, 3.1.3.97
   h2o + adenosine 3',5'-bismonophosphate => amp c10h12n5o7p + phosphate  (cytosol)
   Genes: 100774047

33. ATPcytidine 5-phosphotransferase (CYTDK1), EC 2.7.1.213, 2.7.1.48
   atp c10h12n5o13p3 + cytidine => H+ + adp c10h12n5o10p2 + cmp c9h12n3o8p  (cytosol)
   Genes: 100754740 or 100760992

34. cytidylate kinase (CMP) (CYTK1), EC 2.7.4.14, 2.7.4.25
   atp c10h12n5o13p3 + cmp c9h12n3o8p <=> adp c10h12n5o10p2 + cdp c9h12n3o11p2  (cytosol)
   Genes: 100758717 or 100752880 or 100760489 or 100767050

35. cytidylate kinase (CMP,dGTP) (CYTK10)
   dgtp c10h12n5o13p3 + cmp c9h12n3o8p <=> cdp c9h12n3o11p2 + dgdp c10h12n5o10p2  (cytosol)
   Genes: 100758717

36. cytidylate kinase (CMP)(GTP) (CYTK3)
   gtp c10h12n5o14p3 + cmp c9h12n3o8p <=> gdp c10h12n5o11p2 + cdp c9h12n3o11p2  (cytosol)
   Genes: 100758717 or 100752880 or 100761703 or 100760489 or 100767050

37. cytidylate kinase (dCMP) (CYTK5)
   ctp c9h12n3o14p3 + dcmp c9h12n3o7p <=> cdp c9h12n3o11p2 + dcdp c9h12n3o10p2  (cytosol)
   Genes: 100758717

38. cytidylate kinase (CMP,CTP) (CYTK6)
   ctp c9h12n3o14p3 + cmp c9h12n3o8p <=> 2 cdp c9h12n3o11p2  (cytosol)
   Genes: 100758717

39. cytidylate kinase (CMP,UTP) (CYTK7)
   Uridine 5'-triphosphate + cmp c9h12n3o8p <=> udp c9h11n2o12p2 + cdp c9h12n3o11p2  (cytosol)
   Genes: 100758717

40. cytidylate kinase (CMP,dATP) (CYTK8)
   datp c10h12n5o12p3 + cmp c9h12n3o8p <=> cdp c9h12n3o11p2 + dadp c10h12n5o9p2  (cytosol)
   Genes: 100758717

41. cytidylate kinase (CMP,dCTP) (CYTK9)
   cmp c9h12n3o8p + dctp c9h12n3o13p3 <=> cdp c9h12n3o11p2 + dcdp c9h12n3o10p2  (cytosol)
   Genes: 100758717

42. Polyribonucleotide Nucleotidyltransferase (HMR_7162)
   0.18 adp c10h12n5o10p2 + 0.34 gdp c10h12n5o11p2 + 0.18 udp c9h11n2o12p2 + 0.3 cdp c9h12n3o11p2 => phosphate + rna  (cytosol)
   Genes: 100766803

43. Exodeoxyribonuclease Iii (HMR_7164)
   h2o + rna => 0.18 amp c10h12n5o7p + 0.18 ump c9h11n2o9p + 0.3 cmp c9h12n3o8p + 0.34 gmp c10h12n5o8p  (cytosol)
   Genes: 100756835 or 100761098 or 100771308 or 100761854

44. dUTP:cytidine 5-phosphotransferase (r0531)
   cytidine + dutp c9h11n2o14p3 <=> H+ + cmp c9h12n3o8p + dudp c9h11n2o11p2  (cytosol)
   Genes: 100754740 or 100760992

45. nucleoside-diphosphatase (dUDP) (NDP8), EC 3.6.1.23
   h2o + dudp c9h11n2o11p2 => H+ + phosphate + dump c9h11n2o8p  (cytosol)
   Genes: 100755252

46. thymidylate synthase (TMDS), EC 2.1.1.45
   5,10-methylenetetrahydrofolate + dump c9h11n2o8p => 7,8-dihydrofolate + dtmp c10h13n2o8p  (cytosol)
   Genes: 100754276

47. 2-deoxynucleoside 5-phosphate N-hydrolase (DNPH4)
   2 h2o + dtmp c10h13n2o8p => d-ribitol 5-phosphate + thymine c5h6n2o2  (cytosol)
   Genes: 100756461

48. dTMP kinase (DTMPK), EC 2.7.4.12, 2.7.4.13, 2.7.4.9
   atp c10h12n5o13p3 + dtmp c10h13n2o8p <=> adp c10h12n5o10p2 + dtdp c10h13n2o11p2  (cytosol)
   Genes: 100755252

49. nucleoside-diphosphate kinase (ATP:dTDP) (NDPK4), EC 2.7.4.6
   atp c10h12n5o13p3 + dtdp c10h13n2o11p2 <=> adp c10h12n5o10p2 + dttp c10h13n2o14p3  (cytosol)
   Genes: 100765627 or 100762945 or 100752009 or 100752880

50. dTTP diphosphatase (DTTPDP)
   h2o + dttp c10h13n2o14p3 => H+ + diphosphate + dtmp c10h13n2o8p  (cytosol)
   Genes: 100769832

51. uridylate kinase (dUMP) (URIDK2)
   atp c10h12n5o13p3 + dump c9h11n2o8p <=> adp c10h12n5o10p2 + dudp c9h11n2o11p2  (cytosol)
   Genes: 100758717 or 100755252

52. Nucleoside-diphosphate kinase (ATP:dUDP) (NDPK6), EC 2.7.4.6
   atp c10h12n5o13p3 + dudp c9h11n2o11p2 <=> adp c10h12n5o10p2 + dutp c9h11n2o14p3  (cytosol)
   Genes: 100765627 or 100762945 or 100752009 or 100752880

53. dUTP:uridine 5-phosphotransferase Pyrimidine metabolism EC:2.7.1.48 (r1156)
   dutp c9h11n2o14p3 + uridine <=> H+ + ump c9h11n2o9p + dudp c9h11n2o11p2  (cytosol)
   Genes: 100760992 or 100754740 or 100763963

54. UMP kinase (UMPK), EC 2.7.4.14, 2.7.4.22, 2.7.4.4
   atp c10h12n5o13p3 + ump c9h11n2o9p <=> adp c10h12n5o10p2 + udp c9h11n2o12p2  (cytosol)
   Genes: 100758717

55. cytidylate kinase (dCMP,UTP) (CYTK14)
   Uridine 5'-triphosphate + dcmp c9h12n3o7p <=> udp c9h11n2o12p2 + dcdp c9h12n3o10p2  (cytosol)
   Genes: 100758717

56. cytidylate kinase (dCMP,dGTP) (CYTK11)
   dgtp c10h12n5o13p3 + dcmp c9h12n3o7p <=> dgdp c10h12n5o10p2 + dcdp c9h12n3o10p2  (cytosol)
   Genes: 100758717

57. cytidylate kinase (dCMP,dCTP) (CYTK12)
   dctp c9h12n3o13p3 + dcmp c9h12n3o7p <=> 2 dcdp c9h12n3o10p2  (cytosol)
   Genes: 100758717

58. cytidylate kinase (dCMP,dATP) (CYTK13)
   datp c10h12n5o12p3 + dcmp c9h12n3o7p <=> dadp c10h12n5o9p2 + dcdp c9h12n3o10p2  (cytosol)
   Genes: 100758717

59. adenylate kinase (d form) (ADKd)
   datp c10h12n5o12p3 + damp c10h12n5o6p <=> 2 dadp c10h12n5o9p2  (cytosol)
   Genes: 100758717 or 100761703

60. deoxyadenylate kinase (DADK1)
   atp c10h12n5o13p3 + damp c10h12n5o6p <=> adp c10h12n5o10p2 + dadp c10h12n5o9p2  (cytosol)
   Genes: 100758717 or 100759346 or 100761703 or 100760489 or 100767050 or 100752880

61. deoxyadenylate kinase (GTP) (DADK3)
   gtp c10h12n5o14p3 + damp c10h12n5o6p <=> gdp c10h12n5o11p2 + dadp c10h12n5o9p2  (cytosol)
   Genes: 100758717

62. Nucleoside-diphosphate kinase (ATP:dADP) (NDPK8), EC 2.7.4.6
   atp c10h12n5o13p3 + dadp c10h12n5o9p2 <=> adp c10h12n5o10p2 + datp c10h12n5o12p3  (cytosol)
   Genes: 100765627 or 100762945 or 100752009 or 100752880

63. dATP diphosphatase (DATPDP)
   h2o + datp c10h12n5o12p3 => H+ + diphosphate + damp c10h12n5o6p  (cytosol)
   Genes: 100769832

64. 2-deoxynucleoside 5-phosphate N-hydrolase (DNPH2)
   2 h2o + damp c10h12n5o6p => adenine + d-ribitol 5-phosphate  (cytosol)
   Genes: 100756461

65. 5'-nucleotidase (dAMP) (NTD6), EC 3.1.3.5, 3.1.3.89
   h2o + damp c10h12n5o6p => phosphate + deoxyadenosine  (cytosol)
   Genes: 100765193 or 100757075 or 100755966 or 100772070 or 100768928 or 100759374

66. Deoxyadenosine deaminase (DADA), EC 3.5.4.4
   H+ + h2o + deoxyadenosine => ammonium + deoxyinosine  (cytosol)
   Genes: 100756254

67. deoxyadenosine kinase (DADNK), EC 2.7.1.145, 2.7.1.74, 2.7.1.76
   atp c10h12n5o13p3 + deoxyadenosine => H+ + adp c10h12n5o10p2 + damp c10h12n5o6p  (cytosol)
   Genes: 100736551

68. UMP kinase (dATP) (UMPK5)
   datp c10h12n5o12p3 + ump c9h11n2o9p <=> udp c9h11n2o12p2 + dadp c10h12n5o9p2  (cytosol)
   Genes: 100758717

69. nucleoside-diphosphatase (UDP) (NDP7), EC 3.1.3.2, 3.6.1.5, 3.6.1.6
   h2o + udp c9h11n2o12p2 => H+ + phosphate + ump c9h11n2o9p  (cytosol)
   Genes: 100768978

70. UMP kinase (CTP) (UMPK2)
   ctp c9h12n3o14p3 + ump c9h11n2o9p <=> udp c9h11n2o12p2 + cdp c9h12n3o11p2  (cytosol)
   Genes: 100758717

71. nucleoside-diphosphate kinase (ATP:CDP) (NDPK3), EC 2.7.4.6
   atp c10h12n5o13p3 + cdp c9h12n3o11p2 <=> adp c10h12n5o10p2 + ctp c9h12n3o14p3  (cytosol)
   Genes: 100765627 or 100762945 or 100752009 or 100752880

72. Dna-Directed Rna Polymerase (HMR_7161)
   0.18 atp c10h12n5o13p3 + 0.34 gtp c10h12n5o14p3 + 0.3 ctp c9h12n3o14p3 + 0.18 Uridine 5'-triphosphate => diphosphate + rna  (cytosol)
   Genes: 100766101 or 100759724 or 100762946 or 100755901 or 100764912 or 100753139 or 100767957 or 100767495 or 100773010 or 100754513 or 100762430 or 100754156 or 100765460 or 100765719 or 100767472 or 100760680 or 100755742 or 100769834 or 100766844 or 100755521 or 100751282 or 100755604 or 100762645 or 100753811 or 100756173 or 100765374 or 100769706 or 100760805 or 100754072 or 100767520 or 100758205 or 100761930 or 100760905 or 100689016 or 100752999 or 100757843 or 100760363

73. ribonucleoside-diphosphate reductase (CDP) (RNDR3), EC 1.17.4.1
   reduced thioredoxin + cdp c9h12n3o11p2 => h2o + oxidized thioredoxin + dcdp c9h12n3o10p2  (cytosol)
   Genes: 100761591 and (100768429 or 100752542)

74. cytidylate kinase (dCMP) (CYTK2), EC 2.7.4.13, 2.7.4.14, 2.7.4.25
   atp c10h12n5o13p3 + dcmp c9h12n3o7p <=> adp c10h12n5o10p2 + dcdp c9h12n3o10p2  (cytosol)
   Genes: 100758717 or 100752880 or 100760489 or 100767050

75. cytidylate kinase (dCMP)(GTP) (CYTK4)
   gtp c10h12n5o14p3 + dcmp c9h12n3o7p <=> gdp c10h12n5o11p2 + dcdp c9h12n3o10p2  (cytosol)
   Genes: 100758717 or 100761703 or 100760489 or 100767050

76. nucleoside-diphosphatase (dCDP) (NDP6), EC 3.6.1.12, 3.6.1.6
   h2o + dcdp c9h12n3o10p2 => H+ + phosphate + dcmp c9h12n3o7p  (cytosol)
   Genes: 100769832

77. 2-deoxynucleoside 5-phosphate N-hydrolase (DNPH3)
   2 h2o + dcmp c9h12n3o7p => d-ribitol 5-phosphate + cytosine  (cytosol)
   Genes: 100756461

78. nucleoside-diphosphate kinase (ATP:dCDP) (NDPK7), EC 2.7.4.6
   atp c10h12n5o13p3 + dcdp c9h12n3o10p2 <=> adp c10h12n5o10p2 + dctp c9h12n3o13p3  (cytosol)
   Genes: 100765627 or 100762945 or 100752009 or 100752880

79. dCTP diphosphatase (DCTPDP)
   h2o + dctp c9h12n3o13p3 => H+ + diphosphate + dcmp c9h12n3o7p  (cytosol)
   Genes: 100769832

80. UMP kinase (dCTP) (UMPK6)
   ump c9h11n2o9p + dctp c9h12n3o13p3 <=> udp c9h11n2o12p2 + dcdp c9h12n3o10p2  (cytosol)
   Genes: 100758717

81. nucleoside-diphosphate kinase (ATP:UDP) (NDPK2), EC 2.7.4.6
   atp c10h12n5o13p3 + udp c9h11n2o12p2 <=> adp c10h12n5o10p2 + Uridine 5'-triphosphate  (cytosol)
   Genes: 100765627 or 100762945 or 100752009 or 100752880

82. CTP synthase (NH4) (CTPS1), EC 6.3.4.2
   atp c10h12n5o13p3 + ammonium + Uridine 5'-triphosphate => 2 H+ + phosphate + adp c10h12n5o10p2 + ctp c9h12n3o14p3  (cytosol)
   Genes: 100689101 or 100758964

83. UMP kinase (UTP) (UMPK3)
   Uridine 5'-triphosphate + ump c9h11n2o9p <=> 2 udp c9h11n2o12p2  (cytosol)
   Genes: 100758717

84. ribonucleoside-diphosphate reductase (UDP) (RNDR4), EC 1.17.4.1
   reduced thioredoxin + udp c9h11n2o12p2 => h2o + oxidized thioredoxin + dudp c9h11n2o11p2  (cytosol)
   Genes: 100761591 and (100768429 or 100752542)

85. thioredoxin reductase (NADPH) (TRDR), EC 1.6.4.5, 1.8.1.9
   H+ + NADPH + oxidized thioredoxin => NADP+ + reduced thioredoxin  (cytosol)
   Genes: 100771594 or 100770105

86. ribonucleoside-diphosphate reductase (ADP) (RNDR1), EC 1.17.4.1
   adp c10h12n5o10p2 + reduced thioredoxin => h2o + oxidized thioredoxin + dadp c10h12n5o9p2  (cytosol)
   Genes: 100761591 and (100768429 or 100752542)

87. ribonucleoside-diphosphate reductase (GDP) (RNDR2), EC 1.17.4.1
   reduced thioredoxin + gdp c10h12n5o11p2 => h2o + oxidized thioredoxin + dgdp c10h12n5o10p2  (cytosol)
   Genes: 100761591 and (100768429 or 100752542)

88. deoxyguanylate kinase (dGMP:ATP) (DGK1), EC 2.7.4.12, 2.7.4.13, 2.7.4.8
   atp c10h12n5o13p3 + dgmp c10h12n5o7p <=> adp c10h12n5o10p2 + dgdp c10h12n5o10p2  (cytosol)
   Genes: 100770439

89. Nucleoside-diphosphate kinase (ATP:dGDP) (NDPK5), EC 2.7.4.6
   atp c10h12n5o13p3 + dgdp c10h12n5o10p2 <=> adp c10h12n5o10p2 + dgtp c10h12n5o13p3  (cytosol)
   Genes: 100765627 or 100762945 or 100752009 or 100752880

90. UMP kinase (dGTP) (UMPK7)
   dgtp c10h12n5o13p3 + ump c9h11n2o9p <=> udp c9h11n2o12p2 + dgdp c10h12n5o10p2  (cytosol)
   Genes: 100758717

91. UMP kinase (GTP) (UMPK4)
   gtp c10h12n5o14p3 + ump c9h11n2o9p <=> gdp c10h12n5o11p2 + udp c9h11n2o12p2  (cytosol)
   Genes: 100758717

92. UDP-N-Acetylglucosamine-Lysosomal-Enzyme N-Acetylglucosaminephosphotransferase (HMR_9547)
   udp-n-acetyl-d-glucosamine + lysosomal-enzyme-d-mannose <=> ump c9h11n2o9p + lysosomal-enzyme-n-acetyl-d-glucosaminyl-phospho-d-mannose  (cytosol)
   Genes: 100774953

93. cytidine kinase (GTP) (CYTDK2), EC 2.7.1.213, 2.7.1.48
   gtp c10h12n5o14p3 + cytidine => H+ + gdp c10h12n5o11p2 + cmp c9h12n3o8p  (cytosol)
   Genes: 100754740 or 100760992

94. cytidine kinase (ATP), mitochondrial (CYTDK2m), EC 2.7.1.213, 2.7.1.48
   atp c10h12n5o13p3 + cytidine => H+ + adp c10h12n5o10p2 + cmp c9h12n3o8p  (mitochondrion)

95. cytidylate kinase (CMP),mitochondrial (CYTK1m), EC 2.7.4.14, 2.7.4.25
   atp c10h12n5o13p3 + cmp c9h12n3o8p <=> adp c10h12n5o10p2 + cdp c9h12n3o11p2  (mitochondrion)
   Genes: 100754791

96. nucleoside-diphosphate kinase (ATP:CDP), mitochondrial (NDPK3m), EC 2.7.4.6
   atp c10h12n5o13p3 + cdp c9h12n3o11p2 <=> adp c10h12n5o10p2 + ctp c9h12n3o14p3  (mitochondrion)
   Genes: 100763307 or 100757593 or 100752009

97. cytidine deaminase, nuclear (CYTDn), EC 3.5.4.5
   H+ + h2o + cytidine => ammonium + uridine  (nucleus)
   Genes: 100689250

98. cytidylate kinase (CMP),nuclear (CYTK1n), EC 2.7.4.14, 2.7.4.25
   atp c10h12n5o13p3 + cmp c9h12n3o8p <=> adp c10h12n5o10p2 + cdp c9h12n3o11p2  (nucleus)
   Genes: 100758717 or 100752880 or 100760489 or 100767050

99. cytidylate kinase (CMP,dGTP),nuclear (CYTK10n)
   dgtp c10h12n5o13p3 + cmp c9h12n3o8p <=> cdp c9h12n3o11p2 + dgdp c10h12n5o10p2  (nucleus)
   Genes: 100758717

100. cytidylate kinase (CMP),nuclear (CYTK3n)
   gtp c10h12n5o14p3 + cmp c9h12n3o8p <=> cdp c9h12n3o11p2 + gdp c10h12n5o11p2  (nucleus)
   Genes: 100758717 or 100752880 or 100761703 or 100767050

101. cytidylate kinase (dCMP,CTP),nuclear (CYTK5n)
   ctp c9h12n3o14p3 + dcmp c9h12n3o7p <=> cdp c9h12n3o11p2 + dcdp c9h12n3o10p2  (nucleus)
   Genes: 100758717

102. cytidylate kinase (CMP,CTP),nuclear (CYTK6n)
   ctp c9h12n3o14p3 + cmp c9h12n3o8p <=> 2 cdp c9h12n3o11p2  (nucleus)
   Genes: 100758717

103. cytidylate kinase (CMP,UTP),nuclear (CYTK7n)
   Uridine 5'-triphosphate + cmp c9h12n3o8p <=> cdp c9h12n3o11p2 + udp c9h11n2o12p2  (nucleus)
   Genes: 100758717

104. cytidylate kinase (CMP,dATP),nuclear (CYTK8n)
   datp c10h12n5o12p3 + cmp c9h12n3o8p <=> cdp c9h12n3o11p2 + dadp c10h12n5o9p2  (nucleus)
   Genes: 100758717

105. cytidylate kinase (CMP,dCTP),nuclear (CYTK9n)
   dctp c9h12n3o13p3 + cmp c9h12n3o8p <=> cdp c9h12n3o11p2 + dcdp c9h12n3o10p2  (nucleus)
   Genes: 100758717

106. nucleoside-diphosphate kinase (ATP:CDP),nuclear (NDPK3n), EC 2.7.4.6
   atp c10h12n5o13p3 + cdp c9h12n3o11p2 <=> adp c10h12n5o10p2 + ctp c9h12n3o14p3  (nucleus)
   Genes: 100765914 or 100752880

107. UMP kinase (CTP),nuclear (UMPK2n)
   ctp c9h12n3o14p3 + ump c9h11n2o9p <=> cdp c9h12n3o11p2 + udp c9h11n2o12p2  (nucleus)
   Genes: 100758717

108. cytidylate kinase (dCMP,CTP),nuclear (CYTK14n)
   Uridine 5'-triphosphate + dcmp c9h12n3o7p <=> dcdp c9h12n3o10p2 + udp c9h11n2o12p2  (nucleus)
   Genes: 100758717

109. cytidylate kinase (dCMP,dGTP),nuclear (CYTK11n)
   dgtp c10h12n5o13p3 + dcmp c9h12n3o7p <=> dgdp c10h12n5o10p2 + dcdp c9h12n3o10p2  (nucleus)
   Genes: 100758717

110. cytidylate kinase (dCMP,dCTP),nuclear (CYTK12n)
   dctp c9h12n3o13p3 + dcmp c9h12n3o7p <=> 2 dcdp c9h12n3o10p2  (nucleus)
   Genes: 100758717

111. cytidylate kinase (dCMP,dATP),nuclear (CYTK13n)
   datp c10h12n5o12p3 + dcmp c9h12n3o7p <=> dcdp c9h12n3o10p2 + dadp c10h12n5o9p2  (nucleus)
   Genes: 100758717

112. nucleoside-diphosphate kinase (ATP:dADP), nuclear (NDPK8n), EC 2.7.4.6
   atp c10h12n5o13p3 + dadp c10h12n5o9p2 <=> datp c10h12n5o12p3 + adp c10h12n5o10p2  (nucleus)
   Genes: 100765914 or 100752880

113. dATP diphosphatase, nuclear (DATPDPn), EC 3.6.1.19, 3.6.1.9
   datp c10h12n5o12p3 + h2o => H+ + diphosphate + damp(2-)  (nucleus)
   Genes: 100769832

114. UMP kinase (dATP),nuclear (UMPK5n)
   datp c10h12n5o12p3 + ump c9h11n2o9p <=> dadp c10h12n5o9p2 + udp c9h11n2o12p2  (nucleus)
   Genes: 100758717

115. Deoxycytidine kinase, nuclear (UTP) (DCK2n), EC 2.7.1.74
   deoxycytidine + Uridine 5'-triphosphate <=> H+ + dcmp c9h12n3o7p + udp c9h11n2o12p2  (nucleus)
   Genes: 100751299

116. cytidylate kinase (dCMP),nuclear (CYTK2n), EC 2.7.4.13, 2.7.4.14, 2.7.4.25
   atp c10h12n5o13p3 + dcmp c9h12n3o7p <=> adp c10h12n5o10p2 + dcdp c9h12n3o10p2  (nucleus)
   Genes: 100758717 or 100752880 or 100760489 or 100767050

117. cytidylate kinase (dCMP,GTP),nuclear (CYTK4n)
   gtp c10h12n5o14p3 + dcmp c9h12n3o7p <=> dcdp c9h12n3o10p2 + gdp c10h12n5o11p2  (nucleus)
   Genes: 100758717 or 100761703 or 100767050